One subsystem of BU (cumbof/muODE), a genome-scale metabolic model of an organism or community that the file does not name: 7 reactions and 6 genes.

1. L-cystathionine cysteine-lyase (deaminating; 2-oxobutanoate-forming), EC 4.4.1.1, 4.4.1.28
   H2O + Cystathionine => NH3 + 2-Oxobutyrate + L-Cysteine  (cytosol)
   Genes: CP102263_1_1627 or CP102263_1_2073 or CP102263_1_2168 or CP102263_1_2575 or CP102263_1_3656 or CP102263_1_3750

2. L-Cysteine hydrogen-sulfide-lyase (deaminating; pyruvate-forming), EC 4.4.1.1, 4.4.1.28
   H2O + L-Cysteine => Pyruvate + H+ + NH3 + H2S  (cytosol)
   Genes: CP102263_1_1627 or CP102263_1_2073 or CP102263_1_2168 or CP102263_1_2575 or CP102263_1_3656 or CP102263_1_3750

3. L-Cystine L-Cysteine-lyase (deaminating), EC 4.4.1.1, 4.4.1.28
   H2O + L-Cystine <=> Pyruvate + NH3 + Thiocysteine  (cytosol)
   Genes: CP102263_1_1627 or CP102263_1_2073 or CP102263_1_2168 or CP102263_1_2575 or CP102263_1_3656 or CP102263_1_3750

4. Selenomethionine methanethiol-lyase (deaminating), EC 4.4.1.1, 4.4.1.28
   H2O + Selenomethionine <=> NH3 + 2-Oxobutyrate + Methaneselenol  (cytosol)
   Genes: CP102263_1_1627 or CP102263_1_2073 or CP102263_1_2168 or CP102263_1_2575 or CP102263_1_3656 or CP102263_1_3750

5. Selenocystathionine Lysteine-lyase (deaminating), EC 4.4.1.1, 4.4.1.28
   H2O + Selenocystathionine <=> NH3 + 2-Oxobutyrate + Selenocysteine  (cytosol)
   Genes: CP102263_1_1627 or CP102263_1_2073 or CP102263_1_2168 or CP102263_1_2575 or CP102263_1_3656 or CP102263_1_3750

6. 2-Aminobut-2-enoate aminohydrolase (spontaneous), EC 4.4.1.1, 4.4.1.28
   H2O + 2-Aminobut-2-enoate => NH3 + 2-Oxobutyrate  (cytosol)
   Genes: CP102263_1_1627 or CP102263_1_2073 or CP102263_1_2168 or CP102263_1_2575 or CP102263_1_3656 or CP102263_1_3750

7. 2-iminopropanoate deaminase, EC 3.5.99.10
   H2O + 2-iminiopropanoate => Pyruvate + NH3  (cytosol)

Subsystem: L-cysteine degradation II